Pyrimidine synthesis in Streptococcus gallolyticus subsp gallolyticus TX20005
Subsystem of AGORA2 Streptococcus gallolyticus subsp gallolyticus TX20005, a genome-scale metabolic model of Streptococcus gallolyticus subsp gallolyticus TX20005, version 2.01. It holds 22 reactions and 17 genes.

1. Carbamoyl-Phosphate Synthase (Glutamine-Hydrolysing) (CBPS), EC 6.3.5.5
   2 ATP + L-glutamine + H2O + Bicarbonate → 2 ADP + Carbamoyl phosphate + L-glutamate + 2 H+ + phosphate  (cytosol)
   Genes: 545774.3.895_1.peg or 545774.3.896_4.peg

2. aspartate carbamoyltransferase (ASPCT), EC 2.1.3.2
   L-aspartate + Carbamoyl phosphate → N-Carbamoyl-L-aspartate + H+ + phosphate  (cytosol)
   Genes: 545774.3.897_5.peg

3. Dihydroorotase (DHORTS), EC 3.5.2.3
   (S)-dihydroorotate + H2O ⇌ N-Carbamoyl-L-aspartate + H+  (cytosol)
   Genes: 545774.3.526_6.peg

4. CTP Synthase (Glutamine) (CTPS2), EC 6.3.4.2
   ATP + L-glutamine + H2O + UTP → ADP + CTP + L-glutamate + 2 H+ + phosphate  (cytosol)
   Genes: 545774.3.1933_19.peg

5. Fumarate dependent DHORD (DHORDfum), EC 1.3.98.1
   (S)-dihydroorotate + Fumarate → Orotate + Succinate  (cytosol)
   Genes: 545774.3.165_9.peg

6. Orotidine-5-phosphate pyrophosphate phosphoribosyltransferase (OROTPT), EC 2.4.2.10
   Orotate + 5-Phospho-alpha-D-ribose 1-diphosphate → Orotidine 5-phosphate + Diphosphate  (cytosol)
   Genes: 545774.3.522_13.peg

7. Orotidine-5-Phosphate Decarboxylase (OMPDC), EC 4.1.1.23
   H+ + Orotidine 5-phosphate → CO2 + UMP  (cytosol)
   Genes: 545774.3.520_14.peg

8. Uridine Kinase (ATP:Uridine) (URIK1), EC 2.7.1.213, 2.7.1.48
   ATP + Uridine → ADP + H+ + UMP  (cytosol)
   Genes: HMPREF9352_RS03730 or udk

9. cytidine kinase (dCTP:Cytidine) (URIK10), EC 2.7.1.48
   Cytidine + dCTP → CMP + dCDP + H+  (cytosol)
   Genes: HMPREF9352_RS03730

10. cytidine kinase (dUTP:Cytidine) (URIK11), EC 2.7.1.48
   Cytidine + dUTP → CMP + dUDP + H+  (cytosol)
   Genes: HMPREF9352_RS03730

11. cytidine kinase (dATP:Cytidine) (URIK12), EC 2.7.1.48
   Cytidine + dATP → CMP + dADP + H+  (cytosol)
   Genes: HMPREF9352_RS03730

12. cytidine kinase (dGTP:Cytidine) (URIK13), EC 2.7.1.48
   Cytidine + dGTP → CMP + dGDP + H+  (cytosol)
   Genes: HMPREF9352_RS03730

13. cytidine kinase (dTTP:Cytidine) (URIK14), EC 2.7.1.48
   Cytidine + dTTP → CMP + dTDP + H+  (cytosol)
   Genes: HMPREF9352_RS03730

14. uridine kinase (GTP:Uridine) (URIK2), EC 2.7.1.48
   GTP + Uridine → GDP + H+ + UMP  (cytosol)
   Genes: HMPREF9352_RS03730 or udk

15. uridine kinase (ITP:Uridine) (URIK3), EC 2.7.1.48
   ITP(3-) + Uridine → H+ + IDP(3-) + UMP  (cytosol)
   Genes: HMPREF9352_RS03730 or udk

16. uridine kinase (UTP:Uridine) (URIK4), EC 2.7.1.48
   Uridine + UTP → H+ + UDP + UMP  (cytosol)
   Genes: HMPREF9352_RS03730

17. uridine kinase (dCTP:Uridine) (URIK5), EC 2.7.1.48
   dCTP + Uridine → dCDP + H+ + UMP  (cytosol)
   Genes: HMPREF9352_RS03730

18. uridine kinase (dUTP:Uridine) (URIK6), EC 2.7.1.48
   dUTP + Uridine → dUDP + H+ + UMP  (cytosol)
   Genes: HMPREF9352_RS03730

19. uridine kinase (dATP:Uridine) (URIK7), EC 2.7.1.48
   dATP + Uridine → dADP + H+ + UMP  (cytosol)
   Genes: HMPREF9352_RS03730

20. uridine kinase (dGTP:Uridine) (URIK8), EC 2.7.1.48
   dGTP + Uridine → dGDP + H+ + UMP  (cytosol)
   Genes: HMPREF9352_RS03730

21. uridine kinase (dTTP:Uridine) (URIK9), EC 2.7.1.48
   dTTP + Uridine → dTDP + H+ + UMP  (cytosol)
   Genes: HMPREF9352_RS03730

22. yUMP synthetase (YUMPS), EC 4.2.1.70
   alpha-D-Ribose 5-phosphate + uracil ⇌ H2O + Pseudouridine 5-phosphate  (cytosol)
   Genes: (HMPREF9352_RS05710 and HMPREF9352_RS01170) or (unknown gene and (HMPREF9352_RS06930 or HMPREF9352_RS03235) and (HMPREF9352_RS08455 or FOC63_RS01590) and unknown gene and HMPREF9352_RS06605 and unknown gene)

Genes: 545774.3.897_5.peg, 545774.3.895_1.peg, 545774.3.896_4.peg, 545774.3.1933_19.peg, 545774.3.165_9.peg, 545774.3.526_6.peg, 545774.3.520_14.peg, 545774.3.522_13.peg, HMPREF9352_RS03730, udk, HMPREF9352_RS05710, HMPREF9352_RS01170, HMPREF9352_RS06930, HMPREF9352_RS03235, HMPREF9352_RS08455, FOC63_RS01590, HMPREF9352_RS06605